One subsystem of AGORA2 Staphylococcus aureus M0792, a genome-scale metabolic model of Staphylococcus aureus M0792, version 2.01: 23 reactions and 14 genes.

1. Carbamoyl-Phosphate Synthase (Glutamine-Hydrolysing), EC 6.3.5.5
   2 ATP + L-glutamine + H2O + Bicarbonate → 2 ADP + Carbamoyl phosphate + L-glutamate + 2 H+ + phosphate  (cytosol)
   Genes: 1213726.3.1125_4.peg or 1213726.3.1126_1.peg

2. aspartate carbamoyltransferase, EC 2.1.3.2
   L-aspartate + Carbamoyl phosphate → N-Carbamoyl-L-aspartate + H+ + phosphate  (cytosol)
   Genes: 1213726.3.1123_5.peg

3. Dihydroorotase, EC 3.5.2.3
   (S)-dihydroorotate + H2O ⇌ N-Carbamoyl-L-aspartate + H+  (cytosol)
   Genes: 1213726.3.1124_6.peg

4. CTP Synthase (Glutamine), EC 6.3.4.2
   ATP + L-glutamine + H2O + UTP → ADP + CTP + L-glutamate + 2 H+ + phosphate  (cytosol)
   Genes: 1213726.3.2088_19.peg

5. dihydoorotic acid dehydrogenase (quinone8), EC 1.3.5.2
   (S)-dihydroorotate + Ubiquinone-8 → Orotate + Ubiquinol-8  (cytosol)
   Genes: 1213726.3.2547_12.peg

6. Orotidine-5-phosphate pyrophosphate phosphoribosyltransferase, EC 2.4.2.10
   Orotate + 5-Phospho-alpha-D-ribose 1-diphosphate → Orotidine 5-phosphate + Diphosphate  (cytosol)
   Genes: 1213726.3.1128_13.peg

7. Orotidine-5-Phosphate Decarboxylase, EC 4.1.1.23
   H+ + Orotidine 5-phosphate → CO2 + UMP  (cytosol)
   Genes: 1213726.3.1127_14.peg

8. dihydroorotic acid (menaquinone-8), EC 1.3.5.2
   (S)-dihydroorotate + Menaquinone 8 → Menaquinol 8 + Orotate  (cytosol)
   Genes: 1213726.3.2547_12.peg

9. Uridine Kinase (ATP:Uridine), EC 2.7.1.213, 2.7.1.48
   ATP + Uridine → ADP + H+ + UMP  (cytosol)
   Genes: B462_RS12145

10. cytidine kinase (dCTP:Cytidine), EC 2.7.1.48
   Cytidine + dCTP → CMP + dCDP + H+  (cytosol)
   Genes: B462_RS12145

11. cytidine kinase (dUTP:Cytidine), EC 2.7.1.48
   Cytidine + dUTP → CMP + dUDP + H+  (cytosol)
   Genes: B462_RS12145

12. cytidine kinase (dATP:Cytidine), EC 2.7.1.48
   Cytidine + dATP → CMP + dADP + H+  (cytosol)
   Genes: B462_RS12145

13. cytidine kinase (dGTP:Cytidine), EC 2.7.1.48
   Cytidine + dGTP → CMP + dGDP + H+  (cytosol)
   Genes: B462_RS12145

14. cytidine kinase (dTTP:Cytidine), EC 2.7.1.48
   Cytidine + dTTP → CMP + dTDP + H+  (cytosol)
   Genes: B462_RS12145

15. uridine kinase (GTP:Uridine), EC 2.7.1.48
   GTP + Uridine → GDP + H+ + UMP  (cytosol)
   Genes: B462_RS12145

16. uridine kinase (ITP:Uridine), EC 2.7.1.48
   ITP(3-) + Uridine → H+ + IDP(3-) + UMP  (cytosol)
   Genes: B462_RS12145

17. uridine kinase (UTP:Uridine), EC 2.7.1.48
   Uridine + UTP → H+ + UDP + UMP  (cytosol)
   Genes: B462_RS12145

18. uridine kinase (dCTP:Uridine), EC 2.7.1.48
   dCTP + Uridine → dCDP + H+ + UMP  (cytosol)
   Genes: B462_RS12145

19. uridine kinase (dUTP:Uridine), EC 2.7.1.48
   dUTP + Uridine → dUDP + H+ + UMP  (cytosol)
   Genes: B462_RS12145

20. uridine kinase (dATP:Uridine), EC 2.7.1.48
   dATP + Uridine → dADP + H+ + UMP  (cytosol)
   Genes: B462_RS12145

21. uridine kinase (dGTP:Uridine), EC 2.7.1.48
   dGTP + Uridine → dGDP + H+ + UMP  (cytosol)
   Genes: B462_RS12145

22. uridine kinase (dTTP:Uridine), EC 2.7.1.48
   dTTP + Uridine → dTDP + H+ + UMP  (cytosol)
   Genes: B462_RS12145

23. yUMP synthetase, EC 4.2.1.70
   alpha-D-Ribose 5-phosphate + uracil ⇌ H2O + Pseudouridine 5-phosphate  (cytosol)
   Genes: (B462_RS15215 and B462_RS10195) or (B462_RS09825 and unknown gene and B462_RS11565 and unknown genes and B462_RS12825)

Genes: 1213726.3.1123_5.peg, 1213726.3.1125_4.peg, 1213726.3.1126_1.peg, 1213726.3.2088_19.peg, 1213726.3.2547_12.peg, 1213726.3.1124_6.peg, 1213726.3.1127_14.peg, 1213726.3.1128_13.peg, B462_RS12145, B462_RS15215, B462_RS10195, B462_RS09825, B462_RS11565, B462_RS12825

Subsystem: Pyrimidine synthesis